AGORA2 Escherichia coli P0305260 1, a genome-scale metabolic model of Escherichia coli P0305260 1: subsystems with one or two reactions

Carbon fixation pathways in prokaryotes
1. 3-Hydroxypropionyl-CoA hydro-lyase (3HPCOAHL)
   3-hydroxypropanoyl-CoA(4-) <=> H2O + acryloyl-CoA(4-)  (cytosol)
   Genes: ECP03052601_RS20275 or ECP03052601_RS12360

Benzoate degradation
1. 3-oxoadipyl-CoA thiolase (3OXCOAT), EC 2.3.1.174
   CoA + 3-Oxoadipyl-CoA => Acetyl-CoA + Succinyl-CoA  (cytosol)
2. 2-Carboxy-2,5-dihydro-5-oxofuran-2-acetate lyase (decyclizing) (PCAB), EC 5.5.1.2
   2-Carboxy-2,5-dihydro-5-oxofuran-2-acetate <=> 3-Carboxy-cis,cis-muconate + H+  (cytosol)
   Genes: ECP03052601_RS03140

Aminobenzoate degradation
1. 4-Nitrophenyl phosphate phosphohydrolase (4NTPPH2), EC 3.1.3.1, 3.1.3.2, 3.1.3.41
   4-nitrophenyl phosphate(2-) + H2O => H+ + phosphate + 4-Hydroxynitrobenzene, p-Nitrophenol  (cytosol)
   Genes: ECP03052601_RS01395
2. Acylamide aminohydrolase (BZAMAH), EC 3.5.1.4
   Benzamide + H2O => benzoate + Ammonium  (cytosol)
   Genes: ECP03052601_RS00225

Beta-alanine metabolism
1. Aminobutyraldehyde Dehydrogenase (ABUTD), EC 1.2.1.-, 1.2.1.19, 1.2.1.3
   4-Aminobutanal + H2O + NAD+ => 4-Aminobutanoate + 2 H+ + NADH  (cytosol)
   Genes: ECP03052601_RS07315
2. Aspartate 1-Decarboxylase (ASP1DC), EC 4.1.1.11, 4.1.1.15
   L-aspartate + H+ => beta-alanine + CO2  (cytosol)
   Genes: 1125644.3.4681.peg

Transport, extracellular
1. Benzamide diffusion extracellular to periplasm (BZAMtex)
   Benzamide [extracellular space] <=> Benzamide [periplasm]

Biosynthesis of siderophore group nonribosomal peptides
1. isochorismatase (ICHORT), EC 3.3.2.1
   H2O + Isochorismate => 2,3-Dihydro-2,3-dihydroxybenzoate + Pyruvate  (cytosol)
   Genes: ECP03052601_RS02360
2. 2,3-dihydro-2,3-dihydroxybenzoate dehydrogenase (DHBD), EC 1.3.1.28
   2,3-Dihydro-2,3-dihydroxybenzoate + NAD+ <=> 2,3-Dihydroxybenzoate + H+ + NADH  (cytosol)
   Genes: ECP03052601_RS02365

Nucleotide sugar metabolism
1. Glucose-1-Phosphate Thymidylyltransferase (G1PTT), EC 2.7.7.24
   dTTP + D-Glucose 1-phosphate + H+ => dTDP-glucose(2-) + Diphosphate  (cytosol)
   Genes: ECP03052601_RS01285 or ECP03052601_RS19995
2. DTDPglucose 4, 6-Dehydratase (TDPGDH), EC 4.2.1.46
   dTDP-glucose(2-) => dTDP-4-dehydro-6-deoxy-alpha-D-glucose(2-) + H2O  (cytosol)
   Genes: ECP03052601_RS19990

Heparan sulfate degradation
1. B-galactosidase (Lactulose) (GALASE_LACTL)
   H2O + Lactulose => D-Fructose + D-Galactose  (cytosol)
   Genes: 1125644.3.234_12.peg or 1125644.3.3123_12.peg

tRNA Charging
1. glutamyl-tRNA reductase (GLUTRR), EC 1.2.1.70
   L-Glutamyl-tRNA(Glu) + H+ + NADPH => L-Glutamate 1-semialdehyde + NADP+ + tRNA (Glu)  (cytosol)
   Genes: ECP03052601_RS06015
2. Glutamyl-tRNA synthetase (GLUTRS), EC 6.1.1.17
   ATP + L-glutamate + tRNA (Glu) => AMP + L-Glutamyl-tRNA(Glu) + Diphosphate  (cytosol)
   Genes: ECP03052601_RS12630

Miscellaneous
1. Carboxylic Acid Dissociation (H2CO3D), EC 4.2.1.1
   CO2 + H2O <=> H+ + Bicarbonate  (cytosol)
   Genes: ECP03052601_RS23775 or ECP03052601_RS01185

Squalene and cholesterol synthesis
1. Isopentenyl-Diphosphate D-Isomerase (IPDDI), EC 5.3.3.2
   Isopentenyl diphosphate <=> Dimethylallyl diphosphate  (cytosol)
   Genes: ECP03052601_RS14895

Oxidative phosphorylation
1. Inorganic Diphosphatase (PPA), EC 3.6.1.1
   H2O + Diphosphate => H+ + 2 phosphate  (cytosol)
   Genes: ECP03052601_RS22420

Selenoamino acid metabolism
1. Selenophosphate Synthase (SELNPS), EC 2.7.9.3
   ATP + H2O + Selenide => AMP + phosphate + Selenophosphate  (cytosol)
   Genes: ECP03052601_RS08825

Naphthalene degradation
1. Acetyl-CoA:acetoacetyl-CoA transferase, alpha subunit (EC 2.8.3.8) (SNCOAT), EC 2.8.3.-
   Naphthyl-2-methyl-succinic acid + Succinyl-CoA <=> Naphthyl-2-methyl-succinyl-CoA + Succinate  (cytosol)
   Genes: (ECP03052601_RS11730 or ECP03052601_RS08460) and (ECP03052601_RS08460 or ECP03052601_RS11735)